One subsystem of KBase model GCF_000226565.1, a genome-scale metabolic model of Brumicola nitratireducens FR1064: 3 reactions and 2 genes.
The model file names no subsystems; reactions are grouped by the subsystem or pathway that their identifiers have in BiGG, VMH, KEGG or MetaCyc, so a group may be only a fragment of its pathway.

1. alanine racemase, EC 5.1.1.1
   L-Alanine ⇌ D-Alanine  (cytosol)
   Genes: GNIT_RS03045

2. D-Alanine:2-oxoglutarate aminotransferase, EC 2.6.1.21
   2-Oxoglutarate + D-Alanine ⇌ Pyruvate + D-Glutamate  (cytosol)
   Genes: GNIT_RS09240

3. D-AlanineD-Alanine ligase (ADP-forming), EC 6.3.2.4
   ATP + 2 D-Alanine → ADP + Phosphate + H+ + Ala-Ala  (cytosol)

Subsystem: D-Alanine metabolism